2-Oxocarboxylic acid metabolism - Limimaricola variabilis
KEGG pathway lvr01210
Organism: Limimaricola variabilis (Prokaryotes > Bacteria > Alphaproteobacteria > Limimaricola)
The steps and any description are KEGG's general ones. This genome's genes are matched to them by orthology.
Class: Pathway map

Valine/isoleucine biosynthesis, pyruvate => valine / 2-oxobutanoate => isoleucine (module M00019, complete in this genome)
(1) Pyruvate => (S)-2-Acetolactate. (S)-2-Acetolactate + CO2 <=> 2 Pyruvate (R00226, EC 2.2.1.6). Catalysed by acetolactate synthase I/II/III large subunit: T8T21_02950, T8T21_10225; acetolactate synthase I/III small subunit: ilvN (T8T21_02945).
(2) (S)-2-Acetolactate <=> 3-Hydroxy-3-methyl-2-oxobutanoic acid (R05071, EC 1.1.1.86). Catalysed by ketol-acid reductoisomerase: ilvC (T8T21_07450).
(3) 3-Hydroxy-3-methyl-2-oxobutanoic acid => (R)-2,3-Dihydroxy-3-methylbutanoate. (R)-2,3-Dihydroxy-3-methylbutanoate + NADP+ <=> 3-Hydroxy-3-methyl-2-oxobutanoic acid + NADPH + H+ (R04440, EC 1.1.1.86). Catalysed by ketol-acid reductoisomerase: ilvC.
  Alternative to steps 2-3: (S)-2-Acetolactate => (R)-2,3-Dihydroxy-3-methylbutanoate. (R)-2,3-Dihydroxy-3-methylbutanoate + NADP+ <=> (S)-2-Acetolactate + NADPH + H+ (R04439, EC 1.1.1.86). Catalysed by ketol-acid reductoisomerase: ilvC.
(4) (R)-2,3-Dihydroxy-3-methylbutanoate => 3-Methyl-2-oxobutanoic acid. (R)-2,3-Dihydroxy-3-methylbutanoate <=> 3-Methyl-2-oxobutanoic acid + H2O (R04441, EC 4.2.1.9). Catalysed by dihydroxy-acid dehydratase: ilvD (T8T21_10390).
(5) 3-Methyl-2-oxobutanoic acid <=> L-Valine. L-Valine + 2-Oxoglutarate <=> 3-Methyl-2-oxobutanoic acid + L-Glutamate (R01214, EC 2.6.1.42). Catalysed by branched-chain amino acid aminotransferase: T8T21_10705.
(6) New starting compound: 2-Oxobutanoate => (S)-2-Aceto-2-hydroxybutanoate. Pyruvate + 2-Oxobutanoate <=> (S)-2-Aceto-2-hydroxybutanoate + CO2 (R08648, EC 2.2.1.6). Catalysed by acetolactate synthase I/II/III large subunit: T8T21_02950, T8T21_10225; acetolactate synthase I/III small subunit: ilvN.
(7) (S)-2-Aceto-2-hydroxybutanoate <=> (R)-3-Hydroxy-3-methyl-2-oxopentanoate (R05069, EC 1.1.1.86). Catalysed by ketol-acid reductoisomerase: ilvC.
(8) (R)-3-Hydroxy-3-methyl-2-oxopentanoate => (R)-2,3-Dihydroxy-3-methylpentanoate. (R)-2,3-Dihydroxy-3-methylpentanoate + NADP+ <=> (R)-3-Hydroxy-3-methyl-2-oxopentanoate + NADPH + H+ (R05068, EC 1.1.1.86). Catalysed by ketol-acid reductoisomerase: ilvC.
(9) (R)-2,3-Dihydroxy-3-methylpentanoate => (S)-3-Methyl-2-oxopentanoic acid. (R)-2,3-Dihydroxy-3-methylpentanoate <=> (S)-3-Methyl-2-oxopentanoic acid + H2O (R05070, EC 4.2.1.9). Catalysed by dihydroxy-acid dehydratase: ilvD.
(10) (S)-3-Methyl-2-oxopentanoic acid <=> L-Isoleucine. L-Isoleucine + 2-Oxoglutarate <=> (S)-3-Methyl-2-oxopentanoic acid + L-Glutamate (R02199, EC 2.6.1.42). Catalysed by branched-chain amino acid aminotransferase: T8T21_10705.

Citrate cycle, first carbon oxidation, oxaloacetate => 2-oxoglutarate (module M00010, complete in this genome)
(1) Oxaloacetate + Acetyl-CoA => Citrate. Citrate + CoA <=> Acetyl-CoA + H2O + Oxaloacetate (R00351, EC 2.3.3.1). Catalysed by citrate synthase: T8T21_01230, T8T21_17955.
(2) Citrate => Isocitrate. Citrate <=> cis-Aconitate + H2O (R01325, EC 4.2.1.3). Catalysed by aconitate hydratase A / 2-methylisocitrate dehydratase: acnA (T8T21_05300). Then: Isocitrate <=> cis-Aconitate + H2O (R01900, EC 4.2.1.3). Catalysed by aconitate hydratase A / 2-methylisocitrate dehydratase: acnA. Alternatively: Citrate <=> Isocitrate (R01324, EC 4.2.1.3). Catalysed by aconitate hydratase A / 2-methylisocitrate dehydratase: acnA.
(3) Isocitrate => 2-Oxoglutarate. Isocitrate + NADP+ <=> Oxalosuccinate + NADPH + H+ (R01899, EC 1.1.1.42). Catalysed by isocitrate dehydrogenase: T8T21_03340. Then: Oxalosuccinate <=> 2-Oxoglutarate + CO2 (R00268, EC 1.1.1.42). Catalysed by isocitrate dehydrogenase: T8T21_03340. Alternatively: Isocitrate + NADP+ <=> 2-Oxoglutarate + CO2 + NADPH + H+ (R00267, EC 1.1.1.42). Catalysed by isocitrate dehydrogenase: T8T21_03340.

Ornithine biosynthesis, glutamate => ornithine (module M00028, complete in this genome)
(1) L-Glutamate => N-Acetyl-L-glutamate. Acetyl-CoA + L-Glutamate <=> CoA + N-Acetyl-L-glutamate (R00259, EC 2.3.1.1). Catalysed by glutamate N-acetyltransferase / amino-acid N-acetyltransferase: argJ (T8T21_10905).
(2) N-Acetyl-L-glutamate => N-Acetyl-L-glutamate 5-phosphate. ATP + N-Acetyl-L-glutamate <=> ADP + N-Acetyl-L-glutamate 5-phosphate (R02649, EC 2.7.2.8). Catalysed by acetylglutamate kinase: argB (T8T21_12595).
(3) N-Acetyl-L-glutamate 5-phosphate => N-Acetyl-L-glutamate 5-semialdehyde. N-Acetyl-L-glutamate 5-semialdehyde + Orthophosphate + NADP+ <=> N-Acetyl-L-glutamate 5-phosphate + NADPH + H+ (R03443, EC 1.2.1.38). Catalysed by N-acetyl-gamma-glutamyl-phosphate reductase: argC (T8T21_01190).
(4) N-Acetyl-L-glutamate 5-semialdehyde => N-Acetylornithine. N-Acetylornithine + 2-Oxoglutarate <=> N-Acetyl-L-glutamate 5-semialdehyde + L-Glutamate (R02283, EC 2.6.1.11). Catalysed by acetylornithine/N-succinyldiaminopimelate aminotransferase: T8T21_15755.
(5) N-Acetylornithine => L-Ornithine. N-Acetylornithine + H2O <=> Acetate + L-Ornithine (R00669, EC 3.5.1.16). Catalysed by acetylornithine deacetylase: argE (T8T21_00500). Alternatively: N-Acetylornithine + L-Glutamate <=> L-Ornithine + N-Acetyl-L-glutamate (R02282, EC 2.3.1.35). Catalysed by glutamate N-acetyltransferase / amino-acid N-acetyltransferase: argJ.

Leucine biosynthesis, 2-oxoisovalerate => 2-oxoisocaproate (module M00432, complete in this genome)
(1) 3-Methyl-2-oxobutanoic acid + Acetyl-CoA => alpha-Isopropylmalate. alpha-Isopropylmalate + CoA <=> Acetyl-CoA + 3-Methyl-2-oxobutanoic acid + H2O (R01213, EC 2.3.3.13). Catalysed by 2-isopropylmalate synthase: cimA (T8T21_05145), T8T21_15260.
(2) alpha-Isopropylmalate => (2R,3S)-3-Isopropylmalate. alpha-Isopropylmalate <=> 2-Isopropylmaleate + H2O (R03968, EC 4.2.1.33). Catalysed by 3-isopropylmalate/(R)-2-methylmalate dehydratase large subunit: leuC (T8T21_11535); 3-isopropylmalate/(R)-2-methylmalate dehydratase small subunit: leuD (T8T21_11530). Then: (2R,3S)-3-Isopropylmalate <=> 2-Isopropylmaleate + H2O (R04001, EC 4.2.1.33). Catalysed by 3-isopropylmalate/(R)-2-methylmalate dehydratase large subunit: leuC; 3-isopropylmalate/(R)-2-methylmalate dehydratase small subunit: leuD.
(3) (2R,3S)-3-Isopropylmalate => 4-Methyl-2-oxopentanoate. (2R,3S)-3-Isopropylmalate + NAD+ <=> (2S)-2-Isopropyl-3-oxosuccinate + NADH + H+ (R04426, EC 1.1.1.85). Catalysed by 3-isopropylmalate dehydrogenase: leuB (T8T21_11515). Then: 4-Methyl-2-oxopentanoate + CO2 <=> (2S)-2-Isopropyl-3-oxosuccinate (R01652). Non-enzymatic.

Ectoine biosynthesis, aspartate => ectoine (module M00033, partly present)
(1) L-Aspartate => 4-Phospho-L-aspartate. ATP + L-Aspartate <=> ADP + 4-Phospho-L-aspartate (R00480, EC 2.7.2.4). Catalysed by aspartate kinase: T8T21_06965.
(2) 4-Phospho-L-aspartate => L-Aspartate 4-semialdehyde. L-Aspartate 4-semialdehyde + Orthophosphate + NADP+ <=> 4-Phospho-L-aspartate + NADPH + H+ (R02291, EC 1.2.1.11). Catalysed by aspartate-semialdehyde dehydrogenase: T8T21_11500.
(3) L-Aspartate 4-semialdehyde => L-2,4-Diaminobutanoate. L-Glutamate + L-Aspartate 4-semialdehyde <=> 2-Oxoglutarate + L-2,4-Diaminobutanoate (R06977, EC 2.6.1.76). Catalysed by diaminobutyrate-2-oxoglutarate transaminase: ectB (T8T21_15480).
(4) L-2,4-Diaminobutanoate => N(gamma)-Acetyldiaminobutyrate. Reaction R06978. No gene is listed for this step.
(5) N(gamma)-Acetyldiaminobutyrate => Ectoine. Reaction R06979. No gene is listed for this step.

Isoleucine biosynthesis, pyruvate => 2-oxobutanoate (module M00535, partly present)
(1) Pyruvate => (R)-2-Methylmalate. Reaction R07399. No gene is listed for this step.
(2) (R)-2-Methylmalate => 2-Methylmaleate. (R)-2-Methylmalate <=> 2-Methylmaleate + H2O (R03896, EC 4.2.1.35). Catalysed by 3-isopropylmalate/(R)-2-methylmalate dehydratase large subunit: leuC; 3-isopropylmalate/(R)-2-methylmalate dehydratase small subunit: leuD.
(3) 2-Methylmaleate => D-erythro-3-Methylmalate. 2-Methylmaleate + H2O <=> D-erythro-3-Methylmalate (R03898, EC 4.2.1.35). Catalysed by 3-isopropylmalate/(R)-2-methylmalate dehydratase large subunit: leuC; 3-isopropylmalate/(R)-2-methylmalate dehydratase small subunit: leuD.
(4) D-erythro-3-Methylmalate => 2-Oxobutanoate. 2-Oxobutanoate + CO2 + NADH + H+ <=> D-erythro-3-Methylmalate + NAD+ (R00994, EC 1.1.1.85). Catalysed by 3-isopropylmalate dehydrogenase: leuB.

Further reactions
  Links 2-Oxoglutarate + L-Phenylalanine and L-Glutamate + Phenylpyruvate. L-Phenylalanine + 2-Oxoglutarate <=> Phenylpyruvate + L-Glutamate (R00694, EC 2.6.1.1). Catalysed by aspartate aminotransferase: T8T21_07710; aspartate aminotransferase: T8T21_06905.
  Links 2-Oxoglutarate + L-Tyrosine and L-Glutamate + 3-(4-Hydroxyphenyl)pyruvate. L-Tyrosine + 2-Oxoglutarate <=> 3-(4-Hydroxyphenyl)pyruvate + L-Glutamate (R00734, EC 2.6.1.1). Catalysed by aspartate aminotransferase: T8T21_07710; aspartate aminotransferase: T8T21_06905.
  2-Oxoglutarate => Succinyl-CoA. 2-Oxoglutarate + CoA + NAD+ <=> Succinyl-CoA + CO2 + NADH + H+ (R08549, EC 1.2.1.105). Catalysed by 2-oxoglutarate dehydrogenase E1 component: T8T21_09475; dihydrolipoyl dehydrogenase: lpdA (T8T21_01065), lpdA (T8T21_09500); 2-oxoglutarate dehydrogenase E2 component (dihydrolipoamide succinyltransferase): odhB (T8T21_09480).
  2-Oxoadipate => Glutaryl-CoA. 2-Oxoadipate + CoA + NAD+ <=> Glutaryl-CoA + CO2 + NADH + H+ (R01933, EC 1.2.1.-). Catalysed by dihydrolipoyl dehydrogenase: lpdA; 2-oxoglutarate dehydrogenase E2 component (dihydrolipoamide succinyltransferase): odhB.
  Pyruvate => Acetyl-CoA. Pyruvate + CoA + NAD+ <=> Acetyl-CoA + CO2 + NADH + H+ (R00209, EC 1.2.1.104). Catalysed by pyruvate dehydrogenase E1 component subunit alpha: pdhA (T8T21_02895); pyruvate dehydrogenase E1 component subunit beta: T8T21_02890; dihydrolipoyl dehydrogenase: lpdA; pyruvate dehydrogenase E2 component (dihydrolipoyllysine-residue acetyltransferase): T8T21_02885.
  3-Methyl-2-oxobutanoic acid => 2-Methylpropanoyl-CoA. 3-Methyl-2-oxobutanoic acid + CoA + NAD+ <=> 2-Methylpropanoyl-CoA + CO2 + NADH + H+ (R01210, EC 1.2.1.25). Catalysed by dihydrolipoyl dehydrogenase: lpdA.
  2-Oxobutanoate <=> (S)-2-Aminobutanoate. (S)-2-Aminobutanoate + 2-Oxoglutarate <=> 2-Oxobutanoate + L-Glutamate (R10991, EC 2.6.1.42). Catalysed by branched-chain amino acid aminotransferase: T8T21_10705.
  (S)-3-Methyl-2-oxopentanoic acid => (S)-2-Methylbutanoyl-CoA. (S)-3-Methyl-2-oxopentanoic acid + CoA + NAD+ <=> (S)-2-Methylbutanoyl-CoA + CO2 + NADH + H+ (R03171, EC 1.2.1.25). Catalysed by dihydrolipoyl dehydrogenase: lpdA.
  Oxaloacetate <=> L-Aspartate. L-Aspartate + 2-Oxoglutarate <=> Oxaloacetate + L-Glutamate (R00355, EC 2.6.1.1). Catalysed by aspartate aminotransferase: T8T21_07710; aspartate aminotransferase: T8T21_06905.
  alpha-Isopropylmalate => (2R,3S)-3-Isopropylmalate. (2R,3S)-3-Isopropylmalate <=> alpha-Isopropylmalate (R10170, EC 4.2.1.33). Catalysed by 3-isopropylmalate/(R)-2-methylmalate dehydratase large subunit: leuC; 3-isopropylmalate/(R)-2-methylmalate dehydratase small subunit: leuD.
  (2R,3S)-3-Isopropylmalate => 4-Methyl-2-oxopentanoate. (2R,3S)-3-Isopropylmalate + NAD+ <=> 4-Methyl-2-oxopentanoate + CO2 + NADH + H+ (R10052, EC 1.1.1.85). Catalysed by 3-isopropylmalate dehydrogenase: leuB.
  4-Methyl-2-oxopentanoate <=> L-Leucine. L-Leucine + 2-Oxoglutarate <=> 4-Methyl-2-oxopentanoate + L-Glutamate (R01090, EC 2.6.1.42). Catalysed by branched-chain amino acid aminotransferase: T8T21_10705.
  4-Methyl-2-oxopentanoate => 3-Methylbutanoyl-CoA. 4-Methyl-2-oxopentanoate + CoA + NAD+ <=> 3-Methylbutanoyl-CoA + CO2 + NADH + H+ (R01651, EC 1.2.1.25). Catalysed by dihydrolipoyl dehydrogenase: lpdA.
  L-Alanine <=> Pyruvate. L-Alanine + Glyoxylate <=> Pyruvate + Glycine (R00369, EC 2.6.1.44). Catalysed by alanine-glyoxylate transaminase / serine-glyoxylate transaminase / serine-pyruvate transaminase: T8T21_06820, T8T21_15970, T8T21_18620.
  2-(2'-Methylthio)ethylmalic acid <=> 3-(2'-Methylthio)ethylmalic acid (R08620, EC 4.2.1.170). Catalysed by 3-isopropylmalate/(R)-2-methylmalate dehydratase large subunit: leuC.
  Links 2-Oxo-5-methylthiopentanoic acid and Homomethionine. 2-Oxo-5-methylthiopentanoic acid + L-Amino acid <=> Homomethionine + 2-Oxo acid (R08622, EC 2.6.1.-). Catalysed by branched-chain amino acid aminotransferase: T8T21_10705.
  2-(3'-Methylthio)propylmalic acid <=> 3-(3'-Methylthio)propylmalic acid (R08624, EC 4.2.1.170). Catalysed by 3-isopropylmalate/(R)-2-methylmalate dehydratase large subunit: leuC.
  Links 2-Oxo-6-methylthiohexanoic acid and Dihomomethionine. 2-Oxo-6-methylthiohexanoic acid + L-Amino acid <=> Dihomomethionine + 2-Oxo acid (R08626, EC 2.6.1.-). Catalysed by branched-chain amino acid aminotransferase: T8T21_10705.
  2-(4'-Methylthio)butylmalic acid <=> 3-(4'-Methylthio)butylmalic acid (R08628, EC 4.2.1.170). Catalysed by 3-isopropylmalate/(R)-2-methylmalate dehydratase large subunit: leuC.
  2-(5'-Methylthio)pentylmalic acid <=> 3-(5'-Methylthio)pentylmalic acid (R08634, EC 4.2.1.170). Catalysed by 3-isopropylmalate/(R)-2-methylmalate dehydratase large subunit: leuC.
  2-(6'-Methylthio)hexylmalic acid <=> 3-(6'-Methylthio)hexylmalic acid (R08641, EC 4.2.1.170). Catalysed by 3-isopropylmalate/(R)-2-methylmalate dehydratase large subunit: leuC.
  2-(7'-Methylthio)heptylmalic acid <=> 3-(7'-Methylthio)heptylmalic acid (R08645, EC 4.2.1.170). Catalysed by 3-isopropylmalate/(R)-2-methylmalate dehydratase large subunit: leuC.

Modules complete in this genome
  Valine/isoleucine biosynthesis, pyruvate => valine / 2-oxobutanoate => isoleucine (M00019)
  Ornithine biosynthesis, glutamate => ornithine (M00028)
  Citrate cycle, first carbon oxidation, oxaloacetate => 2-oxoglutarate (M00010)
  Citrate cycle, second carbon oxidation, 2-oxoglutarate => oxaloacetate (M00011)
  Leucine biosynthesis, 2-oxoisovalerate => 2-oxoisocaproate (M00432)
  Pyruvate oxidation, pyruvate => acetyl-CoA (M00307)
